Organism: Bos taurus
Category: Metabolite Pathway / Metabolic
Propagated by homology from SMP0040725

Reactions among these elements
1. Dihydroxyacetone phosphate + NADH => Glycerol 3-phosphate + NAD; enzyme: Glycerol-3-phosphate dehydrogenase [NAD(+)], cytoplasmic (GPD1)
2. Isoheneicosanoyl-CoA + Glycerol 3-phosphate => Coenzyme A + LysoPA(i-21:0/0:0); enzyme: Glycerol-3-phosphate acyltransferase (GNPAT)
3. LysoPA(i-21:0/0:0) + Decanoyl-CoA => Coenzyme A + PA(i-21:0/10:0); enzyme: 1-Acyl-sn-glycerol-3-phosphate acyltransferase
4. PA(i-21:0/10:0) + Water => DG(i-21:0/10:0/0:0) + Phosphate; enzyme: Phosphatidate phosphatase
5. DG(i-21:0/10:0/0:0) + Anteisopentacosanoyl-CoA => TG(i-21:0/10:0/a-25:0) + Coenzyme A; enzyme: Diacylglycerol O-acyltransferase

Proteins
Glycerol-3-phosphate dehydrogenase [NAD(+)], cytoplasmic (GPD1, Q5EA88)

Metabolites
Anteisopentacosanoyl-CoA; Coenzyme A; Decanoyl-CoA; DG(i-21:0/10:0/0:0); Dihydroxyacetone phosphate; Glycerol 3-phosphate; Hydrogen Ion; Isoheneicosanoyl-CoA; LysoPA(i-21:0/0:0); NAD; NADH; PA(i-21:0/10:0); Phosphate; TG(i-21:0/10:0/a-25:0); Water

Description
A triglyceride (TG, triacylglycerol, TAG, or triacylglyceride) is an ester derived from glycerol and three fatty acids. Triglycerides are the main constituents of body fat in humans and other animals, as well as vegetable fat. They are also present in the blood to enable the bidirectional transference of adipose fat and blood glucose from the liver, and are a major component of human skin oils. (Wikipedia) De novo biosynthesis of triglycerides is also known as the phosphatidic acid pathway, and it is mainly associated with the liver and adipose tissue. All membrane-localized enzymes are coloured dark green in the image. First, dihydroxyacetone phosphate (or glycerone phosphate) from glycolysis is used by the cytosolic enzyme glycerol-3-phosphate dehydrogenase [NAD(+)] to synthesize sn-glycerol 3-phosphate. Second, the mitochondrial outer membrane enzyme glycerol-3-phosphate acyltransferase esterifies an acyl-group to the sn-1 position of sn-glycerol 3-phosphate to form 1-acyl-sn-glycerol 3-phosphate (lysophosphatidic acid or LPA). The next three steps are localized to the endoplasmic reticulum membrane. The enzyme 1-acyl-sn-glycerol-3-phosphate acyltransferase converts LPA into phosphatidic acid (1,2-diacyl-sn-glycerol 3-phosphate) by esterifying an acyl-group to the sn-2 position of the glycerol backbone. Next, magnesium-dependent phosphatidate phosphatase catalyzes the conversion of phosphatidic acid into diacylglycerol. Last, the enzyme diacylglycerol O-acyltransferase synthesizes triacylglycerol from diacylglycerol and a fatty acyl-CoA.

References
PMID 16305752, PMID 16276094, PMID 11860120, PMID 19393038, PMID 11827942, PMID 12077321

Pathway: De Novo Triacylglycerol Biosynthesis TG(i-21:0/10:0/a-25:0) (SMP0164395)